Cardiolipin Biosynthesis CL(10:0/12:0/22:0/24:0) (SMP0003147, PW003945)

Organism: Saccharomyces cerevisiae
Category: Metabolite Pathway / Metabolic

Summary
The biosynthesis of cardiolipin (CL) begins in the endoplasmic reticulum. Glycerone phosphate interacts with an NADPH resulting in the release of NADP and glycerol 3-phosphate. Glycerol 3-phosphate reacts with glycerol-3-phosphate O-acyltransferase resulting in the release of 1-acyl-sn-glycerol 3-phosphate (lysophosphatidic acid or LysoPA). The resulting compound reacts with an acyl-CoA via lysophosphatidate acyltransferase, resulting in the release of a phosphatidic acid (PA or 1,2-diacyl-sn-glycerol 3-phosphate). Phosphatidic acid is transported to the mitochondrial outer membrane. Once in, it gets transported into the mitochondrial inner membrane. The phosphatidic acid reacts with cytidine triphosphate through a phosphatidate cytidyltransferase resulting in the release of a CDP-diacylglycerol (CDP-DG). The resulting compound reacts with a glycerol 3-phosphate through a CDP-diacylglycerol-glycerol-3-phosphate 3-phosphatidyltransferase resulting in the release of cytidine monophosphate and phosphatidylglycerophosphate (PGP). PGP reacts with phosphatidylglycerophosphatase GEP4 resulting in the release of phosphatidylglycerol (PG). PG reacts with a CDP-DG through a cardiolipin synthase resulting in the release of CL and cytidine monophosphate. Cardiolipin remodelling begins with the removal of an acyl chain to form 1-monolysocardiolipin (1-MLCL) via the lipase Cld1p. This is followed by the enzyme Taz1p transferring an acyl chain from a phospholipid (e.g. phosphatidylcholine) to reform cardiolipin.

Reactions and transport
1. Hydrogen Ion + Glycerone phosphate + NADPH => NADP + Glycerol 3-phosphate
2. (2E)-Hexadecenoyl-CoA + Glycerol 3-phosphate => Coenzyme A + 1-palmitoylglycerol 3-phosphate; catalysed by Glycerol-3-phosphate O-acyltransferase (GPT2, SCT1)
3. Palmityl-CoA + 1-palmitoylglycerol 3-phosphate => Coenzyme A + PA(10:0/12:0); catalysed by oleoyl-CoA: lysophosphatidate acyltransferase (LOA1, ALE1, TGL4, SLC1, TGL5)
4. Transport: PA(10:0/12:0) [Endoplasmic Reticulum] => PA(10:0/12:0) [Mitochondrial Outer Membrane]; transporter: ERMES COMPLEX (MMM1, MDM12, MDM10, MDM34)
5. Transport: PA(10:0/12:0) [Mitochondrial Outer Membrane] => PA(10:0/12:0) [Inner Membrane]; transporter: Ups1/Mdm35p heterodimer (UPS1, MDM35)
6. PA(10:0/12:0) + Cytidine triphosphate + Hydrogen Ion => CDP-DG(10:0/12:0) + Pyrophosphate; catalysed by Phosphatidate cytidylyltransferase (CDS1, TAM41); EC 2.7.7.41
7. CDP-DG(10:0/12:0) + Glycerol 3-phosphate => Cytidine monophosphate + PGP(16:0/16:0) + Hydrogen Ion; catalysed by CDP-diacylglycerol--glycerol-3-phosphate 3-phosphatidyltransferase (PGS1); EC 2.7.8.5
8. Water + PGP(16:0/16:0) => PG(16:0/16:0) + Phosphate; catalysed by Phosphatidylglycerophosphatase GEP4, mitochondrial (GEP4); EC 3.1.3.27
9. PG(16:0/16:0) + CDP-DG(22:0/24:0) => Cytidine monophosphate + CL(10:0/12:0/22:0/24:0) + Hydrogen Ion; catalysed by Cardiolipin synthase (CMP-forming) (CRD1); EC 2.7.8.41
10. CL(10:0/12:0/22:0/24:0) => CL(10:0/12:0/22:0/24:0) (the change is not specified)
11. CL(10:0/12:0/22:0/24:0) => 1-MLCL(0:0/10:0/12:0/22:0); catalysed by lipase Cldp1 (CENPK1137D_3078)
12. 1-MLCL(0:0/10:0/12:0/22:0) => 2-MLCL(10:0/12:0/22:0/0:0)
13. 2-MLCL(10:0/12:0/22:0/0:0) => 2-MLCL(10:0/12:0/22:0/0:0) (the change is not specified)
14. 2-MLCL(10:0/12:0/22:0/0:0) => CL(10:0/12:0/22:0/24:0); catalysed by transacylase Taz1p (CENPK1137D_1833)

Proteins
Glycerol-3-phosphate O-acyltransferase 2 (GPT2, P36148); Glycerol-3-phosphate O-acyltransferase 1 (SCT1, P32784); acyl-CoA:lyso-phospholipid acyltransferase (ALE1, Q08548); Probable 1-acyl-sn-glycerol-3-phosphate acyltransferase (SLC1, P33333); Lipase 4 (TGL4, P36165); Lysophosphatidic acid:oleoyl-CoA acyltransferase 1 (LOA1, Q06508); Lipase 5 (TGL5, Q12043); CDP-diacylglycerol--glycerol-3-phosphate 3-phosphatidyltransferase (PGS1, P25578); Phosphatidate cytidylyltransferase, mitochondrial (TAM41, P53230); Phosphatidylglycerophosphatase GEP4, mitochondrial (GEP4, P38812); Protein UPS1, mitochondrial (UPS1, Q05776); Mitochondrial distribution and morphology protein 34 (MDM34, P53083); Phosphatidate cytidylyltransferase (CDS1, P38221); Mitochondrial distribution and morphology protein 35 (MDM35, O60200); Maintenance of mitochondrial morphology protein 1 (MMM1, P41800); Mitochondrial distribution and morphology protein 10 (MDM10, P18409); Mitochondrial distribution and morphology protein 12 (MDM12, Q92328); Cardiolipin synthase (CMP-forming) (CRD1, Q07560); lipase Cldp1 (CENPK1137D_3078, N1P9W4); transacylase Taz1p (CENPK1137D_1833, N1NWI7)

Metabolites
(2E)-Hexadecenoyl-CoA; 1-MLCL(0:0/10:0/12:0/22:0); 1-palmitoylglycerol 3-phosphate; 2-MLCL(10:0/12:0/22:0/0:0); CDP-DG(10:0/12:0); CDP-DG(22:0/24:0); CL(10:0/12:0/22:0/24:0); Coenzyme A; Cytidine monophosphate; Cytidine triphosphate; Glycerol 3-phosphate; Glycerone phosphate; Hydrogen Ion; NADP; NADPH; PA(10:0/12:0); PG(16:0/16:0); PGP(16:0/16:0); Palmityl-CoA; Phosphate; Pyrophosphate; Water

References
PMID 8196651, PMID 7961476, PMID 15210723, PMID 7476212, PMID 8789261, PMID 9169874, PMID 11544256, PMID 8196765, PMID 24374639, PMID 7608137, PMID 1332308, PMID 8972579, PMID 8203164